One subsystem of BiGGr 1045010_61, a genome-scale metabolic model of Escherichia coli O157 (genome 1045010.61): 301 reactions and 265 genes (part 2 of 2).
The model file names no subsystems; reactions are grouped by the subsystem or pathway that their identifiers have in BiGG, VMH, KEGG or MetaCyc, so a group may be only a fragment of its pathway.

- myo-inositol [periplasm] + sodium(1+) [periplasm] → myo-inositol [cytosol] + sodium(1+) [cytosol]. Na+/myo-inositol symporter (periplasm), encoded by LCJNCHEO_02113.
- ATP(4-) [cytosol] + H2O [cytosol] + L-methionine (R)-S-oxide [periplasm] → ADP(3-) [cytosol] + hydron [cytosol] + L-methionine (R)-S-oxide [cytosol] + phosphate [cytosol]. L-methionine R-oxide transport via ABC system (periplasm), no gene assigned.
- ATP(4-) [cytosol] + H2O [cytosol] + methanesulfonate [periplasm] → ADP(3-) [cytosol] + hydron [cytosol] + methanesulfonate [cytosol] + phosphate [cytosol]. methanesulfonate transport via ABC system (periplasm), encoded by LCJNCHEO_00349 and LCJNCHEO_00346 and LCJNCHEO_00348.
- ATP(4-) [cytosol] + H2O [cytosol] + maltose [periplasm] → ADP(3-) [cytosol] + hydron [cytosol] + maltose [cytosol] + phosphate [cytosol]. maltose transport via ABC system (periplasm) (EC 3.6.3.19), encoded by LCJNCHEO_01738 and LCJNCHEO_01735 and LCJNCHEO_01739 and LCJNCHEO_01737.
- alpha-D-mannose 6-phosphate(2-) [periplasm] + 2 phosphate [cytosol] → alpha-D-mannose 6-phosphate(2-) [cytosol] + 2 phosphate [periplasm]. Mannose-6-phosphate transport via phosphate antiport (periplasm), encoded by LCJNCHEO_02131.
- ATP(4-) [cytosol] + cobinamide [periplasm] + H2O [cytosol] → ADP(3-) [cytosol] + cobinamide [cytosol] + hydron [cytosol] + phosphate [cytosol]. Cobinamide transport via ABC system (uptake, periplasm) (EC 3.6.3.33), encoded by LCJNCHEO_04371 and LCJNCHEO_01219 and LCJNCHEO_04373.
- D-mannitol [periplasm] + phosphonatoenolpyruvate [cytosol] → D-mannitol 1-phosphate(2-) [cytosol] + pyruvate [cytosol]. mannitol transport via PEP:Pyr PTS (periplasm), encoded by (LCJNCHEO_03483 and LCJNCHEO_02256 and LCJNCHEO_03482) or (LCJNCHEO_03483 and LCJNCHEO_02935 and LCJNCHEO_02936 and LCJNCHEO_03482) or (LCJNCHEO_03483 and LCJNCHEO_03193 and LCJNCHEO_03196 and LCJNCHEO_03194 and LCJNCHEO_03482).
- NMN(-) [periplasm] → NMN(-) [cytosol]. NMN permease (periplasm), encoded by LCJNCHEO_00585.
- sodium(1+) [periplasm] + (R)-pantothenate [periplasm] → sodium(1+) [cytosol] + (R)-pantothenate [cytosol]. Pantothenate sodium symporter (periplasm), encoded by LCJNCHEO_02617.
- ATP(4-) [cytosol] + H2O [cytosol] + L-proline [periplasm] → ADP(3-) [cytosol] + hydron [cytosol] + phosphate [cytosol] + L-proline [cytosol]. L-proline transport via ABC system (periplasm), encoded by LCJNCHEO_03220 and LCJNCHEO_03219 and LCJNCHEO_03218.
- sodium(1+) [periplasm] + L-proline [periplasm] → sodium(1+) [cytosol] + L-proline [cytosol]. Na+/Proline-L symporter (periplasm), encoded by LCJNCHEO_05576.
- ATP(4-) [cytosol] + H2O [cytosol] + 1,4-butanediammonium [periplasm] → ADP(3-) [cytosol] + hydron [cytosol] + phosphate [cytosol] + 1,4-butanediammonium [cytosol]. putrescine transport via ABC system (periplasm) (EC 3.6.3.31), encoded by (LCJNCHEO_00432 and LCJNCHEO_00431 and LCJNCHEO_00429 and LCJNCHEO_00430) or (LCJNCHEO_04618 and LCJNCHEO_04620 and LCJNCHEO_04619 and LCJNCHEO_04621) or (LCJNCHEO_05281 and LCJNCHEO_05280 and LCJNCHEO_05350 and LCJNCHEO_05351).
- cobamamide [periplasm] + ATP(4-) [cytosol] + H2O [cytosol] → cobamamide [cytosol] + ADP(3-) [cytosol] + hydron [cytosol] + phosphate [cytosol]. Adenosylcobalamin transport via ABC system (periplasm), encoded by LCJNCHEO_04373 and LCJNCHEO_01219 and LCJNCHEO_04371.
- ATP(4-) [cytosol] + (R)-carnitine [periplasm] + H2O [cytosol] → ADP(3-) [cytosol] + (R)-carnitine [cytosol] + hydron [cytosol] + phosphate [cytosol]. L-carnitine transport via ABC system (periplasm), encoded by LCJNCHEO_03218 and LCJNCHEO_03220 and LCJNCHEO_03219.
- ATP(4-) [cytosol] + (E)-4-(trimethylammonio)but-2-enoate [periplasm] + H2O [cytosol] → ADP(3-) [cytosol] + (E)-4-(trimethylammonio)but-2-enoate [cytosol] + hydron [cytosol] + phosphate [cytosol]. crotonobetaine transport via ABC system (periplasm), encoded by LCJNCHEO_03219 and LCJNCHEO_03220 and LCJNCHEO_03218.
- ATP(4-) [cytosol] + H2O [cytosol] + D-ribofuranose [periplasm] → ADP(3-) [cytosol] + hydron [cytosol] + phosphate [cytosol] + D-ribofuranose [cytosol]. D-ribose transport via ABC system (periplasm) (EC 3.6.3.17), encoded by (LCJNCHEO_01534 and LCJNCHEO_01536 and LCJNCHEO_01535 and LCJNCHEO_01533) or (LCJNCHEO_02044 and LCJNCHEO_02043 and LCJNCHEO_02045 and LCJNCHEO_02046).
- sn-glycerol 3-phosphate(2-) [periplasm] + phosphate [cytosol] → sn-glycerol 3-phosphate(2-) [cytosol] + phosphate [periplasm]. Glycerol-3-phosphate : phosphate antiporter (periplasm), encoded by LCJNCHEO_03656.
- glycolate [periplasm] + sodium(1+) [periplasm] → glycolate [cytosol] + sodium(1+) [cytosol]. glycolate transport via sodium symport (periplasm), encoded by LCJNCHEO_01703.
- glycerol [cytosol] ⇌ glycerol [periplasm]. glycerol transport via channel (periplasm), encoded by LCJNCHEO_01859.
- H2O [periplasm] ⇌ H2O [cytosol]. H2O transport via diffusion (periplasm), encoded by LCJNCHEO_00405.
- ATP(4-) [cytosol] + L-glutamine [periplasm] + H2O [cytosol] → ADP(3-) [cytosol] + L-glutamine [cytosol] + hydron [cytosol] + phosphate [cytosol]. L-glutamine transport via ABC system (periplasm) (EC 3.6.3.21), encoded by LCJNCHEO_00479 and LCJNCHEO_00481 and LCJNCHEO_00480.
- ATP(4-) [cytosol] + L-glutamate(1-) [periplasm] + H2O [cytosol] → ADP(3-) [cytosol] + L-glutamate(1-) [cytosol] + hydron [cytosol] + phosphate [cytosol]. L-glutamate transport via ABC system (periplasm) (EC 3.6.3.21), encoded by LCJNCHEO_00683 and LCJNCHEO_00681 and LCJNCHEO_00682 and LCJNCHEO_00684.
- ATP(4-) [cytosol] + H2O [cytosol] + L-histidine zwitterion [periplasm] → ADP(3-) [cytosol] + hydron [cytosol] + L-histidine zwitterion [cytosol] + phosphate [cytosol]. L-histidine transport via ABC system (periplasm) (EC 3.6.3.21), encoded by LCJNCHEO_03589 and LCJNCHEO_03590 and LCJNCHEO_03588 and LCJNCHEO_03587.
- L-glutamate(1-) [periplasm] + sodium(1+) [periplasm] → L-glutamate(1-) [cytosol] + sodium(1+) [cytosol]. Na+/glutamate symport (periplasm), encoded by LCJNCHEO_02201.
- D-glyceraldehyde [periplasm] ⇌ D-glyceraldehyde [cytosol]. Glyceraldehyde facilitated diffusion (periplasm), encoded by LCJNCHEO_01859.
- D-glucopyranose [periplasm] + phosphonatoenolpyruvate [cytosol] → D-glucopyranose 6-phosphate(2-) [cytosol] + pyruvate [cytosol]. D-glucose transport via PEP:Pyr PTS (periplasm), encoded by (LCJNCHEO_04465 and LCJNCHEO_03483 and LCJNCHEO_03481 and LCJNCHEO_03482) or (LCJNCHEO_05371 and LCJNCHEO_03482 and LCJNCHEO_03483 and LCJNCHEO_03481) or (LCJNCHEO_04260 and LCJNCHEO_03483 and LCJNCHEO_04261 and LCJNCHEO_04262 and LCJNCHEO_03482).
- carbamimidic acid [periplasm] ⇌ carbamimidic acid [cytosol]. Urea transport via facilitate diffusion (periplasm), encoded by LCJNCHEO_01859.
- ATP(4-) [cytosol] + sn-glycerol 3-phosphate(2-) [periplasm] + H2O [cytosol] → ADP(3-) [cytosol] + sn-glycerol 3-phosphate(2-) [cytosol] + hydron [cytosol] + phosphate [cytosol]. sn-Glycerol 3-phosphate transport via ABC system (periplasm) (EC 3.6.3.20), encoded by LCJNCHEO_02438 and LCJNCHEO_02439 and LCJNCHEO_02437 and LCJNCHEO_02440.
- ATP(4-) [cytosol] + alpha-D-galactose [periplasm] + H2O [cytosol] → ADP(3-) [cytosol] + alpha-D-galactose [cytosol] + hydron [cytosol] + phosphate [cytosol]. D-galactose transport via ABC system (periplasm) (EC 3.6.3.17), encoded by (LCJNCHEO_03748 and LCJNCHEO_03747 and LCJNCHEO_03746) or (LCJNCHEO_01536 and LCJNCHEO_01534 and LCJNCHEO_01535 and LCJNCHEO_01533).
- arsenite(3-) [cytosol] + ATP(4-) [cytosol] + H2O [cytosol] → ADP(3-) [cytosol] + arsenite(3-) [periplasm] + hydron [cytosol] + phosphate [cytosol]. arsenite efflux via ATP hydrolysis (periplasm) (EC 3.6.3.16), encoded by LCJNCHEO_02360.
- cellobiose [extracellular space] + phosphonatoenolpyruvate [cytosol] → 6-phosphonato-beta-D-glucosyl-(1->4)-D-glucose(2-) [cytosol] + pyruvate [cytosol]. cellobiose transport via PEP:Pyr PTS, encoded by (LCJNCHEO_03182 and LCJNCHEO_03482 and LCJNCHEO_03483) or (LCJNCHEO_03482 and LCJNCHEO_04345 and LCJNCHEO_04346 and LCJNCHEO_04347 and LCJNCHEO_03483).
- D-mannopyranose [periplasm] + phosphonatoenolpyruvate [cytosol] → alpha-D-mannose 6-phosphate(2-) [cytosol] + pyruvate [cytosol]. D-mannose transport via PEP:Pyr PTS (periplasm), encoded by LCJNCHEO_04260 and LCJNCHEO_04261 and LCJNCHEO_04262 and LCJNCHEO_03482 and LCJNCHEO_03483.
- maltose [periplasm] + phosphonatoenolpyruvate [cytosol] → alpha-maltose 6'-phosphate(2-) [cytosol] + pyruvate [cytosol]. maltose transport via PEP:Pyr PTS (periplasm), encoded by LCJNCHEO_04465 and LCJNCHEO_03481 and LCJNCHEO_03483 and LCJNCHEO_03482.
- ATP(4-) [cytosol] + D-cysteine zwitterion [periplasm] + H2O [cytosol] → ADP(3-) [cytosol] + D-cysteine zwitterion [cytosol] + hydron [cytosol] + phosphate [cytosol]. D-cysteine uptake via ABC system (periplasm), no gene assigned.
- ATP(4-) [cytosol] + D-glucopyranose [periplasm] + H2O [cytosol] → ADP(3-) [cytosol] + D-glucopyranose [cytosol] + hydron [cytosol] + phosphate [cytosol]. D-glucose transport via ABC system (periplasm) (EC 3.6.3.17), encoded by LCJNCHEO_03747 and LCJNCHEO_03748 and LCJNCHEO_03746.
- O-acetyl-L-serine [cytosol] → O-acetyl-L-serine [periplasm]. O-Acetyl-L-serine export via facilitated transport, encoded by LCJNCHEO_03319 or LCJNCHEO_04719.
- ATP(4-) [cytosol] + sn-glycero-3-phosphoglycerol(1-) [periplasm] + H2O [cytosol] → ADP(3-) [cytosol] + sn-glycero-3-phosphoglycerol(1-) [cytosol] + hydron [cytosol] + phosphate [cytosol]. sn-glycerol-3-phosphoglycerol transport via ABC system (periplasm), encoded by LCJNCHEO_02440 and LCJNCHEO_02439 and LCJNCHEO_02437 and LCJNCHEO_02438.
- ATP(4-) [cytosol] + 1-(sn-glycero-3-O-phosphonato)-1D-myo-inositol [periplasm] + H2O [cytosol] → ADP(3-) [cytosol] + 1-(sn-glycero-3-O-phosphonato)-1D-myo-inositol [cytosol] + hydron [cytosol] + phosphate [cytosol]. sn-glycerol-3-phosphoethanolamine transport via ABC system (periplasm), encoded by LCJNCHEO_02440 and LCJNCHEO_02439 and LCJNCHEO_02437 and LCJNCHEO_02438.
- ATP(4-) [cytosol] + sn-glycero-3-phosphoserine(1-) [periplasm] + H2O [cytosol] → ADP(3-) [cytosol] + sn-glycero-3-phosphoserine(1-) [cytosol] + hydron [cytosol] + phosphate [cytosol]. sn-glycerol-3-phosphoserine transport via ABC system (periplasm), encoded by LCJNCHEO_02440 and LCJNCHEO_02439 and LCJNCHEO_02437 and LCJNCHEO_02438.
- ATP(4-) [cytosol] + H2O [cytosol] + 1,2-dihexadecanoyl-sn-glycerol-3-phosphate(2-) [cytosol] → ADP(3-) [cytosol] + hydron [cytosol] + 1,2-dihexadecanoyl-sn-glycerol-3-phosphate(2-) [periplasm] + phosphate [cytosol]. phosphatidate transport via ABC system (n-C16:0, periplasm), encoded by LCJNCHEO_00368.
- D-alanyl-D-alanine zwitterion [periplasm] + ATP(4-) [cytosol] + H2O [cytosol] → ADP(3-) [cytosol] + D-alanyl-D-alanine zwitterion [cytosol] + hydron [cytosol] + phosphate [cytosol]. D-alanyl-D-alanine (DalaDala) transport via ABC system (periplasm), encoded by (LCJNCHEO_02309 and LCJNCHEO_02311 and LCJNCHEO_02310 and LCJNCHEO_02313 and LCJNCHEO_02312) or (LCJNCHEO_04669 and LCJNCHEO_04668 and LCJNCHEO_04665 and LCJNCHEO_04667 and LCJNCHEO_04666).
- ATP(4-) [cytosol] + glycerophosphatidylethanolamine [periplasm] + H2O [cytosol] → ADP(3-) [cytosol] + glycerophosphatidylethanolamine [cytosol] + hydron [cytosol] + phosphate [cytosol]. sn-glycerol-3-phosphoethanolamine transport via ABC system (periplasm), encoded by LCJNCHEO_02440 and LCJNCHEO_02439 and LCJNCHEO_02437 and LCJNCHEO_02438.
- ATP(4-) [cytosol] + choline alfoscerate [periplasm] + H2O [cytosol] → ADP(3-) [cytosol] + choline alfoscerate [cytosol] + hydron [cytosol] + phosphate [cytosol]. sn-glycerol-3-phosphocholine transport via ABC system (periplasm), encoded by LCJNCHEO_02440 and LCJNCHEO_02439 and LCJNCHEO_02437 and LCJNCHEO_02438.
- 1,2-di-(7Z-tetradecenoyl)-sn-glycerol [periplasm] → 1,2-di-(7Z-tetradecenoyl)-sn-glycerol [cytosol]. 1,2 diacylglycerol transport via flipping (periplasm to cytoplasm, n-C14:1), no gene assigned.
- ATP(4-) [cytosol] + H2O [cytosol] + L-prolinylglycine zwitterion [periplasm] → ADP(3-) [cytosol] + hydron [cytosol] + phosphate [cytosol] + L-prolinylglycine zwitterion [cytosol]. L-Prolinylglycine (Pro-Gly) transport via ABC system (periplasm), encoded by LCJNCHEO_02309 and LCJNCHEO_02311 and LCJNCHEO_02313 and LCJNCHEO_02312 and LCJNCHEO_02310.
- beta-D-fructofuranose [periplasm] + phosphonatoenolpyruvate [cytosol] → beta-D-fructofuranose 6-phosphate(2-) [cytosol] + pyruvate [cytosol]. Fructose transport via PEP:Pyr PTS (f6p generating) (periplasm), encoded by LCJNCHEO_04261 and LCJNCHEO_04262 and LCJNCHEO_03482 and LCJNCHEO_04260 and LCJNCHEO_03483.
- D-glucopyranose 6-phosphate(2-) [periplasm] + 2 phosphate [cytosol] → D-glucopyranose 6-phosphate(2-) [cytosol] + 2 phosphate [periplasm]. Glucose-6-phosphate transport via phosphate antiport (periplasm), encoded by LCJNCHEO_02131.
- (S)-propane-1,2-diol [periplasm] ⇌ (S)-propane-1,2-diol [cytosol]. (S)-Propane-1,2-diol facilitated transport (periplasm), no gene assigned.
- 2-ammonio-2-deoxy-D-glucopyranose [periplasm] + phosphonatoenolpyruvate [cytosol] → alpha-D-glucosamine 6-phosphate(1-) [cytosol] + pyruvate [cytosol]. D-glucosamine transport via PEP:Pyr PTS (periplasm), encoded by LCJNCHEO_03483 and LCJNCHEO_03482 and LCJNCHEO_04260 and LCJNCHEO_04262 and LCJNCHEO_04261.
- (R)-propane-1,2-diol [periplasm] ⇌ (R)-propane-1,2-diol [cytosol]. (R)-Propane-1,2-diol facilitated transport (periplasm), no gene assigned.
- ATP(4-) [cytosol] + H2O [cytosol] + (KDO)2-lipid IVA(6-) [cytosol] → ADP(3-) [cytosol] + hydron [cytosol] + (KDO)2-lipid IVA(6-) [periplasm] + phosphate [cytosol]. KDO(2)-lipid IV A transport via ABC system (periplasm), encoded by LCJNCHEO_00368.
- beta-D-fructofuranose 6-phosphate(2-) [periplasm] + 2 phosphate [cytosol] → beta-D-fructofuranose 6-phosphate(2-) [cytosol] + 2 phosphate [periplasm]. Fructose-6-phosphate transport via phosphate antiport (periplasm), encoded by LCJNCHEO_02131.
- propanal [cytosol] ⇌ propanal [periplasm]. propanal transport via channel (periplasm), no gene assigned.
- alpha-D-glucosamine 6-phosphate(1-) [periplasm] + 2 phosphate [cytosol] → alpha-D-glucosamine 6-phosphate(1-) [cytosol] + 2 phosphate [periplasm]. D-Glucosamine 6-phosphate transport via phosphate antiport (periplasm), encoded by LCJNCHEO_02131.
- ATP(4-) [cytosol] + H2O [cytosol] + 1,2-dihexadecanoyl-sn-glycero-3-phosphoethanolamine zwitterion [cytosol] → ADP(3-) [cytosol] + hydron [cytosol] + 1,2-dihexadecanoyl-sn-glycero-3-phosphoethanolamine zwitterion [periplasm] + phosphate [cytosol]. phosphatidylethanolamine transport via ABC system (n-C16:0, periplasm), encoded by LCJNCHEO_00368.
- 1,2 ditetradecanoylglycerol [periplasm] → 1,2 ditetradecanoylglycerol [cytosol]. 1,2 diacylglycerol transport via flipping (periplasm to cytoplasm, n-C14:0), no gene assigned.
- 1,2-dipalmitoyl-sn-glycerol [periplasm] → 1,2-dipalmitoyl-sn-glycerol [cytosol]. 1,2 diacylglycerol transport via flipping (periplasm to cytoplasm, n-C16:0), no gene assigned.
- 1,2-dioctadecanoyl-sn-glycerol [periplasm] → 1,2-dioctadecanoyl-sn-glycerol [cytosol]. 1,2 diacylglycerol transport via flipping (periplasm to cytoplasm, n-C18:0), no gene assigned.
- ATP(4-) [cytosol] + H2O [cytosol] + 1,2-dimyrsitoylphosphatidate(2-) [cytosol] → ADP(3-) [cytosol] + hydron [cytosol] + 1,2-dimyrsitoylphosphatidate(2-) [periplasm] + phosphate [cytosol]. phosphatidate transport via ABC system (n-C14:0, periplasm), encoded by LCJNCHEO_00368.
- 1,2-dilauroyl-sn-glycerol [periplasm] → 1,2-dilauroyl-sn-glycerol [cytosol]. 1,2 diacylglycerol transport via flipping (periplasm to cytoplasm, n-C12:0), no gene assigned.
- PE(0:0/14:0) [periplasm] → PE(0:0/14:0) [cytosol]. 2-Acyl-sn-glycero-3-phosphoethanolamine (n-C14:0) transporter via facilitated diffusion (periplasm), encoded by LCJNCHEO_03056.
- 2-hexadecanoyl-sn-glycero-3-phosphoethanolamine zwitterion [periplasm] → 2-hexadecanoyl-sn-glycero-3-phosphoethanolamine zwitterion [cytosol]. 2-Acyl-sn-glycero-3-phosphoethanolamine (n-C16:0) transporter via facilitated diffusion (periplasm), encoded by LCJNCHEO_03056.
- 2-octadecanoyl-sn-glycero-3-phosphoethanolamine [periplasm] → 2-octadecanoyl-sn-glycero-3-phosphoethanolamine [cytosol]. 2-Acyl-sn-glycero-3-phosphoethanolamine (n-C18:0) transporter via facilitated diffusion (periplasm), encoded by LCJNCHEO_03056.
- ATP(4-) [cytosol] + H2O [cytosol] + 1,2-distearoylphosphatidylethanolamine zwitterion [cytosol] → ADP(3-) [cytosol] + hydron [cytosol] + 1,2-distearoylphosphatidylethanolamine zwitterion [periplasm] + phosphate [cytosol]. phosphatidylethanolamine transport via ABC system (n-C18:0, periplasm), encoded by LCJNCHEO_00368.
- ATP(4-) [cytosol] + L-cysteinylglycine zwitterion [periplasm] + H2O [cytosol] → ADP(3-) [cytosol] + L-cysteinylglycine zwitterion [cytosol] + hydron [cytosol] + phosphate [cytosol]. L-Cysteinylglycine (Cys-Gly) transport via ABC system (periplasm), encoded by LCJNCHEO_02309 and LCJNCHEO_02311 and LCJNCHEO_02310 and LCJNCHEO_02313 and LCJNCHEO_02312.
- 1,2-di-palmitoleoyl-2-sn-glycerol [periplasm] → 1,2-di-palmitoleoyl-2-sn-glycerol [cytosol]. 1,2 diacylglycerol transport via flipping (periplasm to cytoplasm, n-C16:1), no gene assigned.
- 1,2-di-[(11Z)-octadecenoyl]glycerol [periplasm] → 1,2-di-[(11Z)-octadecenoyl]glycerol [cytosol]. 1,2 diacylglycerol transport via flipping (periplasm to cytoplasm, n-C18:1), no gene assigned.
- sodium(1+) [periplasm] + propionate [periplasm] → sodium(1+) [cytosol] + propionate [cytosol]. Na+/Propionate symporter (periplasm), encoded by LCJNCHEO_05576.
- D-xylonate [periplasm] ⇌ D-xylonate [cytosol]. D-xylonate reversible tranposrt (periplasm), no gene assigned.
- 2-deoxy-D-glucopyranose [periplasm] + phosphonatoenolpyruvate [cytosol] → 2-deoxy-D-glucopyranose 6-phosphate(2-) [cytosol] + pyruvate [cytosol]. 2-Deoxy-D-glucose transport via PEP:Pyr PTS (periplasm), encoded by LCJNCHEO_03483 and LCJNCHEO_04262 and LCJNCHEO_04260 and LCJNCHEO_03482 and LCJNCHEO_04261.
- hydroquinone O-beta-D-glucopyranoside [periplasm] + phosphonatoenolpyruvate [cytosol] → arbutin 6-phosphate(2-) [cytosol] + pyruvate [cytosol]. arbutin transport via PEP:Pyr PTS (periplasm), encoded by LCJNCHEO_03182 and LCJNCHEO_03482 and LCJNCHEO_03483.
- pyridoxal [periplasm] → pyridoxal [cytosol]. pyridoxal import, no gene assigned.
- pyridoxine [periplasm] → pyridoxine [cytosol]. pyridoxine import, no gene assigned.
- pyridoxaminium(1+) [periplasm] → pyridoxaminium(1+) [cytosol]. pyridoxamine import, no gene assigned.
- N,N'-diacetylchitobiose [periplasm] + phosphonatoenolpyruvate [cytosol] → diacetylchitobiose-6'-phosphate(2-) [cytosol] + pyruvate [cytosol]. chitobiose transport via PEP:Pyr PTS (periplasm), encoded by LCJNCHEO_04345 and LCJNCHEO_04346 and LCJNCHEO_04347 and LCJNCHEO_03483 and LCJNCHEO_03482.
- fluoride [cytosol] → fluoride [periplasm]. F- efflux transport, encoded by LCJNCHEO_00713.
- 3-sulfopropanediol(1-) [cytosol] → 3-sulfopropanediol(1-) [periplasm]. 2,3-dihydroxypropane 1-sulfonate transporter, encoded by LCJNCHEO_01915.
- 6-sulfo-alpha-D-quinovose(1-) [periplasm] → 6-sulfo-alpha-D-quinovose(1-) [cytosol]. sulfoquinovose transporter, encoded by LCJNCHEO_01916.
- (-)-quinic acid [periplasm] ⇌ (-)-quinic acid [cytosol]. Quinate transport (periplasm), no gene assigned.
- ATP(4-) [cytosol] + glycerol 2-phosphate(2-) [periplasm] + H2O [cytosol] → ADP(3-) [cytosol] + glycerol 2-phosphate(2-) [cytosol] + hydron [cytosol] + phosphate [cytosol]. sn-Glycerol 2-phosphate transport via ABC system (periplasm), encoded by LCJNCHEO_02440 and LCJNCHEO_02437 and LCJNCHEO_02439 and LCJNCHEO_02438.
- L-cystine [cytosol] → L-cystine [periplasm]. cystine efflux transport, encoded by LCJNCHEO_01837.
- pseudouridine [periplasm] → pseudouridine [cytosol]. pseudouridine transport via permease, encoded by LCJNCHEO_03732.
- methane [cytosol] → methane [periplasm]. Methane Transport(periplasm), no gene assigned.
- copper(1+) [cytosol] → copper(1+) [periplasm]. copper transport out via permease (no H+), encoded by LCJNCHEO_02583 or LCJNCHEO_00861 or LCJNCHEO_04890 or LCJNCHEO_00763 or LCJNCHEO_01607 or LCJNCHEO_02949 or LCJNCHEO_00482.
- CO2 [periplasm] ⇌ CO2 [cytosol]. CO2 transporter via diffusion (periplasm), encoded by GAP.
- aldehydo-D-allose [periplasm] + ATP(4-) [cytosol] + H2O [cytosol] → ADP(3-) [cytosol] + aldehydo-D-allose [cytosol] + hydron [cytosol] + phosphate [cytosol]. D-allose transport via ABC system (periplasm), encoded by GAP.
- acetaldehyde [periplasm] ⇌ acetaldehyde [cytosol]. acetaldehyde reversible transport (periplasm), encoded by GAP.
- formaldehyde [periplasm] ⇌ formaldehyde [cytosol]. formaldehyde transport via diffusion (periplasm), encoded by GAP.
- 2-(alpha-D-mannosyl)-D-glycerate [periplasm] + phosphonatoenolpyruvate [cytosol] → 2-O-(6-phospho-alpha-D-mannosyl)-D-glycerate [cytosol] + pyruvate [cytosol]. 2-O-alpha-mannosyl-D-glycerate transport via PEP:Pyr PTS (periplasm), encoded by GAP.
- galactitol [periplasm] + phosphonatoenolpyruvate [cytosol] → galactitol 1-phosphate(2-) [cytosol] + pyruvate [cytosol]. Galactitol transport via PEP:Pyr PTS (periplasm), encoded by GAP.
- hydrogen sulfide [cytosol] → hydrogen sulfide [periplasm]. h2s transport (periplasm), encoded by GAP.
- dihydrogen [periplasm] ⇌ dihydrogen [cytosol]. hydrogen transport diffusion (periplasm), encoded by GAP.
- methanol [periplasm] ⇌ methanol [cytosol]. Methanol reversible transport via diffusion (periplasm), encoded by GAP.
- ethanol [periplasm] ⇌ ethanol [cytosol]. ethanol reversible transport via diffusion (periplasm), encoded by GAP.
- dimethyl sulfoxide [periplasm] ⇌ dimethyl sulfoxide [cytosol]. Dimethyl sulfoxide transport via diffusion (periplasm), encoded by GAP.
- 2,3-diketogulonate [periplasm] + sodium(1+) [periplasm] → 2,3-diketogulonate [cytosol] + sodium(1+) [cytosol]. Na+/ 2,3-Dioxo-L-gulonate symport (periplasm), encoded by GAP.
- ATP(4-) [cytosol] + H2O [cytosol] + methylphosphonate(1-) [periplasm] → ADP(3-) [cytosol] + hydron [cytosol] + methylphosphonate(1-) [cytosol] + phosphate [cytosol]. methylpshophonic acid abc transporter, encoded by GAP.
- ATP(4-) [cytosol] + H2O [cytosol] + L-valine zwitterion [periplasm] → ADP(3-) [cytosol] + hydron [cytosol] + phosphate [cytosol] + L-valine zwitterion [cytosol]. L-valine transport via ABC system (periplasm), encoded by LCJNCHEO_02432 and LCJNCHEO_02433 and LCJNCHEO_02427 and LCJNCHEO_02434 and LCJNCHEO_02435.
- hydron [periplasm] + L-valine zwitterion [cytosol] → hydron [cytosol] + L-valine zwitterion [periplasm]. L-valine transport out via proton antiport (periplasm), encoded by (LCJNCHEO_03215 and LCJNCHEO_03216) or LCJNCHEO_01625.
- hydron [periplasm] + L-valine zwitterion [periplasm] → hydron [cytosol] + L-valine zwitterion [cytosol]. L-valine reversible transport via proton symport (periplasm), encoded by LCJNCHEO_00928.
- L-alanine [periplasm] + ATP(4-) [cytosol] + H2O [cytosol] → ADP(3-) [cytosol] + L-alanine [cytosol] + hydron [cytosol] + phosphate [cytosol]. L-alanine transport via ABC system (periplasm), encoded by LCJNCHEO_02435 and LCJNCHEO_02433 and LCJNCHEO_02434 and LCJNCHEO_02427 and LCJNCHEO_02432.
- L-alanine [cytosol] → L-alanine [periplasm]. L-alanine export via facilited diffusion, encoded by LCJNCHEO_03229.
- L-alanine [periplasm] + sodium(1+) [periplasm] → L-alanine [cytosol] + sodium(1+) [cytosol]. L-alanine transport in via sodium symport (periplasm), encoded by LCJNCHEO_01369.
- L-alanine [periplasm] + hydron [periplasm] → L-alanine [cytosol] + hydron [cytosol]. L-alanine transport in via proton symport (periplasm), encoded by LCJNCHEO_01554 or LCJNCHEO_01636.
- ATP(4-) [cytosol] + L-cysteine zwitterion [periplasm] + H2O [cytosol] → ADP(3-) [cytosol] + L-cysteine zwitterion [cytosol] + hydron [cytosol] + phosphate [cytosol]. L-cysteine uptake via ABC system (periplasm) (EC 3.6.3.21), encoded by LCJNCHEO_04131 and LCJNCHEO_04129 and LCJNCHEO_04132.
- ATP(4-) [cytosol] + L-cysteine zwitterion [cytosol] + H2O [cytosol] → ADP(3-) [cytosol] + L-cysteine zwitterion [periplasm] + hydron [cytosol] + phosphate [cytosol]. L-cysteine export via ABC system (cytoplasm to periplasm) (EC 3.6.3.21), encoded by LCJNCHEO_00393 and LCJNCHEO_00394.
- L-cysteine zwitterion [cytosol] → L-cysteine zwitterion [periplasm]. L-cysteine export via facilitated transport, encoded by LCJNCHEO_03319 or LCJNCHEO_04719.
- ATP(4-) [cytosol] + H2O [cytosol] + L-leucine zwitterion [periplasm] → ADP(3-) [cytosol] + hydron [cytosol] + L-leucine zwitterion [cytosol] + phosphate [cytosol]. L-leucine transport via ABC system (periplasm), encoded by (LCJNCHEO_02434 and LCJNCHEO_02427 and LCJNCHEO_02432 and LCJNCHEO_02435 and LCJNCHEO_02433) or (LCJNCHEO_02431 and LCJNCHEO_02433 and LCJNCHEO_02434 and LCJNCHEO_02432 and LCJNCHEO_02435).
- hydron [periplasm] + L-leucine zwitterion [cytosol] → hydron [cytosol] + L-leucine zwitterion [periplasm]. L-leucine transport out via proton antiport (periplasm), encoded by LCJNCHEO_04282 or LCJNCHEO_01625.
- hydron [periplasm] + L-leucine zwitterion [periplasm] → hydron [cytosol] + L-leucine zwitterion [cytosol]. L-leucine reversible transport via proton symport (periplasm), encoded by LCJNCHEO_00928.
- ATP(4-) [cytosol] + H2O [cytosol] + L-methionine [periplasm] → ADP(3-) [cytosol] + hydron [cytosol] + L-methionine [cytosol] + phosphate [cytosol]. L-methionine transport via ABC system (periplasm), encoded by LCJNCHEO_01178 and LCJNCHEO_01179 and LCJNCHEO_01177.
- hydron [periplasm] + L-methionine [cytosol] → hydron [cytosol] + L-methionine [periplasm]. L-methionine tranport out via proton antiport (periplasm), encoded by LCJNCHEO_04282 or LCJNCHEO_01625.
- sodium(1+) [periplasm] + L-serine [periplasm] → sodium(1+) [cytosol] + L-serine [cytosol]. L-serine via sodium symport (periplasm), encoded by LCJNCHEO_02781.
- L-serine [cytosol] → L-serine [periplasm]. L-serine export via facilitated transport, encoded by LCJNCHEO_04719.
- hydron [periplasm] + L-serine [periplasm] → hydron [cytosol] + L-serine [cytosol]. L-serine reversible transport via proton symport (periplasm), encoded by LCJNCHEO_03096 or LCJNCHEO_02756.
- ATP(4-) [cytosol] + H2O [cytosol] + L-isoleucine zwitterion [periplasm] → ADP(3-) [cytosol] + hydron [cytosol] + L-isoleucine zwitterion [cytosol] + phosphate [cytosol]. L-isoleucine transport via ABC system (periplasm), encoded by LCJNCHEO_02433 and LCJNCHEO_02434 and LCJNCHEO_02427 and LCJNCHEO_02432 and LCJNCHEO_02435.
- hydron [periplasm] + L-isoleucine zwitterion [cytosol] → hydron [cytosol] + L-isoleucine zwitterion [periplasm]. L-isoleucine transport out via proton antiport (periplasm), encoded by LCJNCHEO_01625.
- hydron [periplasm] + L-isoleucine zwitterion [periplasm] → hydron [cytosol] + L-isoleucine zwitterion [cytosol]. L-isoleucine reversible transport via proton symport (periplasm), encoded by LCJNCHEO_00928.
- ATP(4-) [cytosol] + H2O [cytosol] + spermidine(3+) [periplasm] → ADP(3-) [cytosol] + hydron [cytosol] + phosphate [cytosol] + spermidine(3+) [cytosol]. spermidine transport via ABC system (periplasm) (EC 3.6.3.31), encoded by (LCJNCHEO_05351 and LCJNCHEO_05281 and LCJNCHEO_05350 and LCJNCHEO_05280) or (LCJNCHEO_04621 and LCJNCHEO_04620 and LCJNCHEO_04619 and LCJNCHEO_04618).
- hydron [periplasm] + spermidine(3+) [cytosol] → hydron [cytosol] + spermidine(3+) [periplasm]. spermidine transport out via proton antiport (periplasm), encoded by LCJNCHEO_04488 and LCJNCHEO_04489.
- ATP(4-) [cytosol] + glutathionate(1-) [periplasm] + H2O [cytosol] → ADP(3-) [cytosol] + glutathionate(1-) [cytosol] + hydron [cytosol] + phosphate [cytosol]. Reduced glutathione via ABC system (periplasm), encoded by LCJNCHEO_00457 and LCJNCHEO_00458 and LCJNCHEO_00459 and LCJNCHEO_00456.
- ATP(4-) [cytosol] + glutathionate(1-) [cytosol] + H2O [cytosol] → ADP(3-) [cytosol] + glutathionate(1-) [periplasm] + hydron [cytosol] + phosphate [cytosol]. glutathione export via ABC system (cytoplasm to periplasm), encoded by LCJNCHEO_00394 and LCJNCHEO_00393.
- glycine [periplasm] + sodium(1+) [periplasm] → glycine [cytosol] + sodium(1+) [cytosol]. glycine transport in via sodium symport (periplasm), encoded by LCJNCHEO_01369.
- glycine [cytosol] ⇌ glycine [periplasm]. glycine transport via facillitated diffusion, encoded by LCJNCHEO_01859.
- glycine [periplasm] + hydron [periplasm] → glycine [cytosol] + hydron [cytosol]. glycine transport in via proton symport (periplasm), encoded by LCJNCHEO_04279 or LCJNCHEO_01554.
- beta-alanine [periplasm] + hydron [periplasm] → beta-alanine [cytosol] + hydron [cytosol]. beta-alanine transport in via proton symport (periplasm), encoded by LCJNCHEO_01554.
- D-alanine [periplasm] + hydron [periplasm] → D-alanine [cytosol] + hydron [cytosol]. D-alanine transport in via proton symport (periplasm), encoded by LCJNCHEO_01554.
- L-galactonate [periplasm] + hydron [periplasm] → L-galactonate [cytosol] + hydron [cytosol]. L-galactonate transport via proton symport (periplasm), encoded by LCJNCHEO_01423.
- hydron [periplasm] + thymine [cytosol] → hydron [cytosol] + thymine [periplasm]. thymine transport out via proton antiport (periplasm), no gene assigned.
- ethanolaminium(1+) [periplasm] + hydron [periplasm] → ethanolaminium(1+) [cytosol] + hydron [cytosol]. ethanolamine transport in via proton symport, no gene assigned.
- L-alanyl-L-glutamate(1-) [periplasm] + hydron [periplasm] → L-alanyl-L-glutamate(1-) [cytosol] + hydron [cytosol]. L-alanyl-L-glutamate transport in via proton symport (periplasm), encoded by LCJNCHEO_04450 or LCJNCHEO_02367 or LCJNCHEO_01636 or LCJNCHEO_00637.
- L-alanyl-D-glutamate(1-) [periplasm] + hydron [periplasm] → L-alanyl-D-glutamate(1-) [cytosol] + hydron [cytosol]. L-alanyl-D-glutamate transport in via proton symport (periplasm), encoded by LCJNCHEO_00637 or LCJNCHEO_04450 or LCJNCHEO_02367 or LCJNCHEO_01636.
- biotinate [periplasm] + hydron [periplasm] → biotinate [cytosol] + hydron [cytosol]. Biotin transport via proton symport (periplasm), no gene assigned.
- 3 hydron [periplasm] + D-tartrate(2-) [periplasm] → 3 hydron [cytosol] + D-tartrate(2-) [cytosol]. D-tartrate transport via proton symport (3 H) (periplasm), encoded by LCJNCHEO_01644.
- (2R,4S)-2-methyltetrahydrofuran-2,3,3,4-tetrol [cytosol] → (2R,4S)-2-methyltetrahydrofuran-2,3,3,4-tetrol [periplasm]. quorum signal AI-2 exporter, encoded by LCJNCHEO_04487.
- ATP(4-) [cytosol] + H2O [cytosol] + (2R,4S)-2-methyltetrahydrofuran-2,3,3,4-tetrol [periplasm] → ADP(3-) [cytosol] + hydron [cytosol] + (2R,4S)-2-methyltetrahydrofuran-2,3,3,4-tetrol [cytosol] + phosphate [cytosol]. autoinducer-2 ABC transporter, encoded by LCJNCHEO_04701 and LCJNCHEO_04698 and LCJNCHEO_04700 and LCJNCHEO_04699.
- Cholate c [cytosol] + hydron [periplasm] → Cholate c [periplasm] + hydron [cytosol]. cholate transport via proton antiport, encoded by LCJNCHEO_01441.
- 4-hydroxybenzoate [cytosol] + hydron [periplasm] → 4-hydroxybenzoate [periplasm] + hydron [cytosol]. 4-hydroxybenzoate transport out via antiporter, encoded by LCJNCHEO_02634 and LCJNCHEO_02633.
- hydron [periplasm] + 7H-purine-2,6,8-triol [periplasm] → hydron [cytosol] + 7H-purine-2,6,8-triol [cytosol]. uric acid transporter, encoded by LCJNCHEO_02984.
- hydron [periplasm] + uridine [periplasm] → hydron [cytosol] + uridine [cytosol]. uridine transport in via proton symport (periplasm), encoded by GAP.
- hydron [periplasm] + L-xylulose [periplasm] → hydron [cytosol] + L-xylulose [cytosol]. L-xylulose transport in via proton symport (periplasm), encoded by GAP.
- hydron [periplasm] + S-methyl-L-methionine [periplasm] → hydron [cytosol] + S-methyl-L-methionine [cytosol]. S-methylmethionine permease (periplasm), encoded by GAP.
- D-galactonate [periplasm] + hydron [periplasm] → D-galactonate [cytosol] + hydron [cytosol]. D-galactonate transport via proton symport (periplasm), encoded by GAP.

Subsystem: Transport, Inner Membrane